One subsystem of L_helveticus_CNRZ32 (BioSystemsUM/lab_models), a genome-scale metabolic model of an organism or community that the file does not name: 3 reactions and 3 genes.
The model file names no subsystems; reactions are grouped by the subsystem or pathway that their identifiers have in BiGG, VMH, KEGG or MetaCyc, so a group may be only a fragment of its pathway.

reaction | equation | compartment | EC | gene rule | PMID
L-2,3,4,5-tetrahydrodipicolinate N2-acetyltransferase | Acetyl-CoA + H2O + 2,3,4,5-Tetrahydrodipicolinate => CoA + N-Acetyl-L-2-amino-6-oxopimelate | cytoplasm | 2.3.1.-, 2.3.1.89 | dapD [LHE_RS16425] | -
E N-acetyl-L,L-diaminopimelate aminotransferase | L-Glutamate + N-Acetyl-L-2-amino-6-oxopimelate <=> 2-Oxoglutarate + N6-Acetyl-LL-2,6-diaminoheptanedioate | cytoplasm | 2.6.1.- | LHE_RS15105 | -
N-acetyl-L,L-diaminopimelate deacetylase | H2O + N6-Acetyl-LL-2,6-diaminoheptanedioate => LL-2,6-Diaminoheptanedioate + Acetate | cytoplasm | 3.5.1.47 | LHE_RS16430 | -

Genes: dapD, LHE_RS15105, LHE_RS16430

Subsystem: Lysine biosynthesis